Pyrimidine catabolism in Brevibacillus brevis NBRC 100599
Subsystem of AGORA 1.03 Brevibacillus brevis NBRC 100599, a genome-scale metabolic model of Brevibacillus brevis NBRC 100599. It holds 18 reactions and 28 genes.

reaction | equation | compartment | EC | gene rule | PMID
CSND: Cytosine Deaminase | cytosine + H2O + H+ -> Ammonium + uracil | cytosol | 3.5.4.1 | g.1051.peg.120 or g.1051.peg.250 or g.1051.peg.717 or g.1051.peg.376 or g.1051.peg.318 | -
PYNP2r: Pyrimidine-Nucleoside Phosphorylase (Uracil) | phosphate + Uridine <-> alpha-D-Ribose 1-phosphate + uracil | cytosol | 2.4.2.2, 2.4.2.3 | g.1051.peg.1069 or g.1051.peg.5792 | -
PYNP1r: pyrimidine nucleoside phosphorylase cytosine | cytosine + alpha-D-Ribose 1-phosphate <-> Cytidine + phosphate | cytosol | - | g.1051.peg.1069 | -
CYTD: Cytidine Deaminase | Cytidine + H2O + H+ -> Ammonium + Uridine | cytosol | 3.5.4.5 | g.1051.peg.1210 or g.1051.peg.1600 | -
DCTPAH: dCTP aminohydrolase (dUMP-forming) | dCTP + 2 H2O -> dUMP + Ammonium + Diphosphate | cytosol | - | g.1051.peg.1210 | -
NTD1: 5-Nucleotidase (dUMP) | dUMP + H2O -> Deoxyuridine + phosphate | cytosol | 3.1.3.5, 3.1.3.89 | g.1051.peg.928 or g.1051.peg.3292 | -
DHPM1: Dihydropyrimidinase (5, 6-Dihydrouracil) | 5,6-dihydrouracil + H2O -> N-carbamoyl-beta-alaninate + H+ | cytosol | 3.5.2.2 | g.1051.peg.2173 or (g.1051.peg.1999 or g.1051.peg.3783 or g.1051.peg.601 or g.1051.peg.2418 or g.1051.peg.752 or g.1051.peg.1188 or g.1051.peg.4014 or g.1051.peg.3768 or g.1051.peg.2861 or g.1051.peg.649 or g.1051.peg.2773) | -
DUTPDP: DUTP Diphosphatase | dUTP + H2O -> dUMP + H+ + Diphosphate | cytosol | 3.6.1.-, 3.6.1.23, 3.6.1.9 | g.1051.peg.1200 or (g.1051.peg.5840 or g.1051.peg.5414) | -
MCSNAH1r: 5-Methylcytosine aminohydrolase | 5-Methylcytosine + H2O + H+ -> Ammonium + Thymine | cytosol | - | g.1051.peg.318 or g.1051.peg.376 or g.1051.peg.717 or g.1051.peg.250 or g.1051.peg.120 | -
r0330: 5, 6-Dihydrothymine:NAD+ Oxidoreductase | H+ + NADH + Thymine -> 5,6-dihydrothymine + NAD+ | cytosol | 1.3.1.1 | g.1051.peg.1822 | -
DHPM2: Dihydropyrimidinase (Dihydrothymine) | 5,6-dihydrothymine + H2O -> 3-Ureidoisobutyrate + H+ | cytosol | 3.5.2.2 | g.1051.peg.2173 or (g.1051.peg.2773 or g.1051.peg.2861 or g.1051.peg.3768 or g.1051.peg.649 or g.1051.peg.4014 or g.1051.peg.1188 or g.1051.peg.3783 or g.1051.peg.1999 or g.1051.peg.2418 or g.1051.peg.601 or g.1051.peg.752) | -
NTD2: 5-Nucleotidase (UMP) | H2O + UMP -> phosphate + Uridine | cytosol | 3.1.3.5 | g.1051.peg.928 | -
NTD4: 5-Nucleotidase (CMP) | CMP + H2O -> Cytidine + phosphate | cytosol | 3.1.3.5, 3.1.3.91 | g.1051.peg.928 | -
NTD5: 5-Nucleotidase (dTMP) | dTMP + H2O -> phosphate + Thymidine | cytosol | 3.1.3.35, 3.1.3.5, 3.1.3.89 | g.1051.peg.928 | -
r0236: 5, 6-Dihydrouracil:NAD+ Oxidoreductase | 5,6-dihydrouracil + NAD+ -> H+ + NADH + uracil | cytosol | - | g.1051.peg.1822 | -
DCYTD: Deoxycytidine Deaminase | Deoxycytidine + H2O + H+ -> Deoxyuridine + Ammonium | cytosol | 3.5.4.5 | g.1051.peg.1210 or g.1051.peg.1600 | -
NTD3: 5-Nucleotidase (dCMP) | dCMP + H2O -> Deoxycytidine + phosphate | cytosol | 3.1.3.5, 3.1.3.89 | g.1051.peg.928 | -
r0377: ATP:Deoxycitidine 5-Phosphotransferase | ATP + Deoxycytidine -> ADP + dCMP + H+ | cytosol | - | g.1051.peg.1209 | -